The Consensus Genome-Scale Metabolic Model of Yeast (SysBioChalmers/MESBcourse): Glutathione metabolism
Organism: an organism or community that the file does not name
21 reactions and 28 genes.

reaction | equation | compartment | EC | gene rule | PMID
gamma-glutamylcysteine synthetase | ATP + L-cysteine + L-glutamate -> ADP + H+ + L-gamma-glutamyl-L-cysteine + phosphate | cytoplasm | 6.3.2.2 | COBRAProtein471 | -
glutathione synthetase | ATP + L-gamma-glutamyl-L-cysteine + L-glycine -> ADP + glutathione + H+ + phosphate | cytoplasm | 6.3.2.3 | COBRAProtein766 | -
g-glutamyltransferase | glutathione + L-alanine -> L-cysteinylglycine + L-gamma-glutamyl-L-alanine | cytoplasm | 2.3.2.2, 3.4.19.13 | COBRAProtein625 | -
glutathione peridoxase | 2 glutathione + hydrogen peroxide <-> glutathione disulfide + 2 H2O | cytoplasm | 1.11.1.15, 1.11.1.9 | COBRAProtein938 or COBRAProtein84 or COBRAProtein102 or COBRAProtein231 or COBRAProtein459 or COBRAProtein525 | -
glutathione oxidoreductase | glutathione disulfide + H+ + NADPH -> 2 glutathione + NADP(+) | cytoplasm | 1.8.1.7 | (COBRAProtein102 and COBRAProtein853) or (COBRAProtein172 and COBRAProtein853) or (COBRAProtein231 and COBRAProtein853) or (COBRAProtein283 and COBRAProtein853) | -
glucose 6-phosphate dehydrogenase | D-glucose 6-phosphate + NADP(+) -> 6-O-phosphono-D-glucono-1,5-lactone + H+ + NADPH | cytoplasm | 1.1.1.49 | COBRAProtein736 | 2269430
isocitrate dehydrogenase (NADP) | isocitrate + NADP(+) <-> 2-oxoglutarate + CO2 + NADPH | cytoplasm | 1.1.1.42 | COBRAProtein611 | 9175438
phosphogluconate dehydrogenase | 6-phospho-D-gluconate + NADP(+) -> CO2 + D-ribulose 5-phosphate + NADPH | cytoplasm | 1.1.1.44 | COBRAProtein377 or COBRAProtein425 | 24626
glutathione oxidoreductase | glutathione disulfide + H+ + NADPH -> 2 glutathione + NADP(+) | mitochondrion | 1.8.1.7 | COBRAProtein848 and COBRAProtein853 | 14672937
isocitrate dehydrogenase | isocitrate + NADP(+) -> 2-oxoglutarate + CO2 + NADPH | mitochondrion | 1.1.1.42 | COBRAProtein131 | 1989987, 8099357
isocitrate dehydrogenase (NADP+), peroxisomal | isocitrate + NADP(+) -> 2-oxoglutarate + CO2 + NADPH | peroxisome | 1.1.1.42 | COBRAProtein717 | 9175438
ornithine decarboxylase | H+ + ornithine -> CO2 + putrescine | cytoplasm | 4.1.1.17 | COBRAProtein549 | -
spermidine synthase | putrescine + S-adenosylmethioninamine -> 5'-S-methyl-5'-thioadenosine + H+ + spermidine | cytoplasm | 2.5.1.16 | COBRAProtein893 | -
spermine synthase | S-adenosylmethioninamine + spermidine -> 5'-S-methyl-5'-thioadenosine + H+ + spermine | cytoplasm | 2.5.1.22 | COBRAProtein604 | -
ribonucleotide reductase | ADP + TRX1 -> dADP + H2O + TRX1 disulphide | cytoplasm | 1.17.4.1 | COBRAProtein273 or COBRAProtein359 or COBRAProtein436 or COBRAProtein461 | -
ribonucleotide reductase | ADP + TRX1 -> dADP + H2O + TRX1 disulphide | nucleus | 1.17.4.1 | COBRAProtein273 or COBRAProtein359 or COBRAProtein436 or COBRAProtein461 | -
ribonucleotide reductase | CDP + TRX1 -> dCDP + H2O + TRX1 disulphide | cytoplasm | 1.17.4.1 | COBRAProtein273 or COBRAProtein359 or COBRAProtein436 or COBRAProtein461 | -
ribonucleotide reductase | CDP + TRX1 -> dCDP + H2O + TRX1 disulphide | nucleus | 1.17.4.1 | COBRAProtein273 or COBRAProtein359 or COBRAProtein436 or COBRAProtein461 | -
ribonucleotide reductase | GDP + TRX1 -> dGDP + H2O + TRX1 disulphide | cytoplasm | 1.17.4.1 | COBRAProtein273 or COBRAProtein359 or COBRAProtein436 or COBRAProtein461 | -
ribonucleotide reductase | GDP + TRX1 -> dGDP + H2O + TRX1 disulphide | nucleus | 1.17.4.1 | COBRAProtein273 or COBRAProtein359 or COBRAProtein436 or COBRAProtein461 | -
thioredoxin reductase (NADPH) | H+ + NADPH + TRX1 disulphide -> NADP(+) + TRX1 | mitochondrion | 1.8.1.7, 1.8.1.9 | (COBRAProtein121 and COBRAProtein417) or (COBRAProtein121 and COBRAProtein853) | 15701801